One subsystem of OptFlux repository model yeast_7.6, a genome-scale metabolic model of Saccharomyces cerevisiae S288C: 3 reactions and 1 gene.
The model file names no subsystems; reactions are grouped by the subsystem or pathway that their identifiers have in BiGG, VMH, KEGG or MetaCyc, so a group may be only a fragment of its pathway.

1. fumarate reductase
   FADH2 + fumarate ⇌ FAD + succinate  (mitochondrion)
   Genes: FRD1
   Evidence: PMID 22672422, 8946166, 9587404
   KEGG R00408

2. soluble fumarate reductase
   FADH2 + fumarate ⇌ FAD + succinate  (cytoplasm)
   Genes: FRD1
   Evidence: PMID 22672422
   KEGG R00408

3. fumarate reductase (FMN)
   FMNH2 + fumarate ⇌ FMN + succinate  (cytoplasm)
   Genes: FRD1
   Evidence: PMID 22672422, 12393208
   KEGG R00408

Subsystem: Carbon fixation pathways in prokaryotes